Histidine metabolism in Bacillus altitudinis S 1
Subsystem of AGORA2 Bacillus altitudinis S 1, a genome-scale metabolic model of Bacillus altitudinis S 1, version 2.01. It holds 13 reactions and 14 genes.

1. ATP phosphoribosyltransferase, EC 2.4.2.17
   ATP + 5-Phospho-alpha-D-ribose 1-diphosphate => Diphosphate + 1-(5-Phosphoribosyl)-ATP  (cytosol)
   Genes: 1076692.3.1304_1.peg or 1076692.3.1305_2.peg

2. phosphoribosyl-ATP pyrophosphatase, EC 3.6.1.31
   H2O + 1-(5-Phosphoribosyl)-ATP => H+ + Diphosphate + 1-(5-Phosphoribosyl)-AMP  (cytosol)
   Genes: 1076692.3.1298_5_4.peg

3. phosphoribosyl-AMP cyclohydrolase, EC 3.5.4.19
   H2O + 1-(5-Phosphoribosyl)-AMP => 1-(5-Phosphoribosyl)-5-[(5-phosphoribosylamino)methylideneamino]imidazole-4-carboxamide  (cytosol)
   Genes: 1076692.3.1298_5_4.peg

4. 1-(5-phosphoribosyl)-5-[(5-phosphoribosylamino)methylideneamino)imidazole-4-carboxamide isomerase, EC 5.3.1.16
   1-(5-Phosphoribosyl)-5-[(5-phosphoribosylamino)methylideneamino]imidazole-4-carboxamide <=> 5-[(5-phospho-1-deoxyribulos-1-ylamino)methylideneamino]-1-(5-phosphoribosyl)imidazole-4-carboxamide  (cytosol)
   Genes: 1076692.3.1300_6.peg

5. Imidazole-glycerol-3-phosphate synthase, EC 2.4.2.-
   L-glutamine + 5-[(5-phospho-1-deoxyribulos-1-ylamino)methylideneamino]-1-(5-phosphoribosyl)imidazole-4-carboxamide => 5-Amino-1-(5-Phospho-D-ribosyl)imidazole-4-carboxamide + D-erythro-1-(Imidazol-4-yl)glycerol 3-phosphate + L-glutamate + H+  (cytosol)
   Genes: 1076692.3.1301_7.peg

6. imidazoleglycerol-phosphate dehydratase, EC 4.2.1.19
   D-erythro-1-(Imidazol-4-yl)glycerol 3-phosphate => H2O + 3-(Imidazol-4-yl)-2-oxopropyl phosphate  (cytosol)
   Genes: 1076692.3.1302_8.peg

7. Histidinol-phosphate aminotransferase (EC 2.6.1.9)
   2-Oxoglutarate + L-Histidinol phosphate <=> L-glutamate + 3-(Imidazol-4-yl)-2-oxopropyl phosphate  (cytosol)
   Genes: 1076692.3.3218_9.peg

8. histidinol-phosphatase, EC 3.1.3.15
   H2O + L-Histidinol phosphate => L-Histidinol + phosphate  (cytosol)
   Genes: 1076692.3.2353_11.peg

9. histidinol dehydrogenase, EC 1.1.1.23
   H2O + L-Histidinol + 2 NAD+ => 3 H+ + L-histidine + 2 NADH  (cytosol)
   Genes: 1076692.3.1303_15.peg

10. L-histidinol:NAD+ oxidoreductase
   L-Histidinol + NAD+ <=> H+ + L-Histidinal + NADH  (cytosol)
   Genes: Bacillus_altitudinis_S_1__.RAST.CDS.1334

11. L-histidinal:NAD+ oxidoreductase
   H2O + L-Histidinal + NAD+ => 2 H+ + L-histidine + NADH  (cytosol)
   Genes: Bacillus_altitudinis_S_1__.RAST.CDS.1334

12. Imidazole Acetaldeyde Dehydrogenase, EC 1.2.1.3
   H2O + imidazole-4-acetaldehyde + NAD+ => 2 H+ + imidazol-4-ylacetate + NADH  (cytosol)
   Genes: Bacillus_altitudinis_S_1__.RAST.CDS.683 or Bacillus_altitudinis_S_1__.RAST.CDS.3727 or Bacillus_altitudinis_S_1__.RAST.CDS.1043

13. iad[c] amidohydrolase, EC 3.5.1.4
   H2O + Indole-3-acetamide => indole-3-acetate + Ammonium  (cytosol)
   Genes: Bacillus_altitudinis_S_1__.RAST.CDS.2750